One subsystem of BC04_62 (blhansen/GEM_method_review), a genome-scale metabolic model of an organism or community that the file does not name: 15 reactions and 38 genes.
The model file names no subsystems; reactions are grouped by the subsystem or pathway that their identifiers have in BiGG, VMH, KEGG or MetaCyc, so a group may be only a fragment of its pathway.

reaction | equation | compartment | EC | gene rule | PMID
adenylate cyclase | ATP(4-) → 3',5'-cyclic AMP(1-) + diphosphate(3-) | cytoplasm | 4.6.1.1 | HGNC:21285 or HGNC:232 or HGNC:233 or HGNC:234 or HGNC:235 or HGNC:236 or HGNC:237 or HGNC:238 or HGNC:239 or HGNC:240 | -
3,5-cyclic-nucleotide phosphodiesterase | 3',5'-cyclic AMP(1-) + H2O → AMP(2-) + H+ | cytoplasm | 3.1.4.17, 3.1.4.53 | HGNC:8772 or HGNC:8773 or HGNC:8774 or HGNC:8775 or HGNC:8776 or HGNC:8777 or HGNC:8778 or HGNC:8779 or HGNC:8780 or HGNC:8781 or HGNC:8782 or HGNC:8783 or HGNC:8791 or HGNC:8792 or HGNC:8793 or HGNC:8794 | -
adenylate kinase | AMP(2-) + ATP(4-) ⇌ 2 ADP(3-) | cytoplasm | 2.7.4.3 | HGNC:20091 or HGNC:361 or HGNC:362 or HGNC:365 | -
adentylate kinase (GTP) | AMP(2-) + GTP(4-) ⇌ ADP(3-) + GDP(3-) | cytoplasm | 2.7.4.10, 2.7.4.4 | HGNC:365 | -
cytidylate kinase (CMP) | ATP(4-) + CMP(2-) ⇌ ADP(3-) + CDP(3-) | cytoplasm | 2.7.4.14, 2.7.4.25 | HGNC:18170 | -
nucleoside-diphosphate kinase (ATP:GDP) | ATP(4-) + GDP(3-) ⇌ ADP(3-) + GTP(4-) | cytoplasm | 2.7.4.6 | HGNC:20461 or HGNC:20567 or (HGNC:7849 and HGNC:7850) or HGNC:7851 | -
nucleoside-diphosphate kinase (ATP:UDP) | ATP(4-) + UDP(3-) ⇌ ADP(3-) + UTP(4-) | cytoplasm | 2.7.4.6 | HGNC:20461 or HGNC:20567 or (HGNC:7849 and HGNC:7850) or HGNC:7851 | -
nucleoside-diphosphate kinase (ATP:CDP) | ATP(4-) + CDP(3-) ⇌ ADP(3-) + CTP(4-) | cytoplasm | 2.7.4.6 | HGNC:20461 or HGNC:20567 or (HGNC:7849 and HGNC:7850) or HGNC:7851 | -
nucleoside-diphosphate kinase (ATP:dTDP) | ATP(4-) + dTDP(3-) ⇌ ADP(3-) + dTTP(4-) | cytoplasm | 2.7.4.6 | HGNC:20461 or HGNC:20567 or (HGNC:7849 and HGNC:7850) or HGNC:7851 | -
Nucleoside-diphosphate kinase (ATP:dGDP) | ATP(4-) + dGDP(2-) ⇌ ADP(3-) + dGTP | cytoplasm | 2.7.4.6 | HGNC:20461 or HGNC:20567 or (HGNC:7849 and HGNC:7850) or HGNC:7851 | -
Nucleoside-diphosphate kinase (ATP:dUDP) | ATP(4-) + dUDP(3-) ⇌ ADP(3-) + dUTP | cytoplasm | 2.7.4.6 | HGNC:20461 or HGNC:20567 or (HGNC:7849 and HGNC:7850) or HGNC:7851 | -
nucleoside-diphosphate kinase (ATP:dCDP) | ATP(4-) + dCDP(3-) ⇌ ADP(3-) + dCTP | cytoplasm | 2.7.4.6 | HGNC:20461 or HGNC:20567 or (HGNC:7849 and HGNC:7850) or HGNC:7851 | -
Nucleoside-diphosphate kinase (ATP:dADP) | ATP(4-) + dADP(3-) ⇌ ADP(3-) + dATP(4-) | cytoplasm | 2.7.4.6 | HGNC:20461 or HGNC:20567 or (HGNC:7849 and HGNC:7850) or HGNC:7851 | -
UMP kinase | ATP(4-) + UMP(2-) ⇌ ADP(3-) + UDP(3-) | cytoplasm | 2.7.4.14, 2.7.4.22, 2.7.4.4 | HGNC:18170 | -
ATPcytidine 5-phosphotransferase | ATP(4-) + cytidine → ADP(3-) + CMP(2-) + H+ | cytoplasm | 2.7.1.213, 2.7.1.48 | HGNC:12562 or HGNC:14859 | -

Subsystem: Nucleotide Salvage Pathway